Inorganic Ion Transport and Metabolism in an organism or community that the file does not name
Subsystem of SRR9219868.asm1 (Gibbons-Lab/2021_microbiome_course_data), a genome-scale metabolic model of an organism or community that the file does not name. It holds 105 reactions and 117 genes.
The model file names no subsystems; reactions are grouped by the subsystem or pathway that their identifiers have in BiGG, VMH, KEGG or MetaCyc, so a group may be only a fragment of its pathway.

1. Arsenate reductase (ASR), EC 1.20.4.1
   Arsenate + 2 Reduced glutathione + 2 H+ → Arsenite + Oxidized glutathione + H2O  (cytosol)
   Genes: k141_138_38 or (k141_195_179 and k141_213_82)
   MetaNetX MNXR96113

2. Calcium (Ca+2) transport out via proton antiport (periplasm) (CA2t3pp)
   Calcium [cytosol] + H+ [periplasm] → Calcium [periplasm] + H+ [cytosol]
   Genes: k141_43_20
   MetaNetX MNXR96437

3. Calcium / sodium antiporter (1:1) (CAt6pp)
   Calcium [cytosol] + Sodium [periplasm] ⇌ Calcium [periplasm] + Sodium [cytosol]
   Genes: k141_85_27
   Rhea 29255, 29256; MetaNetX MNXR96460

4. Coprogen(Fe(III)) reductase (CPGNR2)
   2 Coprogen + Reduced FMN → 2 Coprogen unloaded (no Fe(III)) + 2 Fe2+ + FMN C17H19N4O9P + 2 H+  (cytosol)
   MetaNetX MNXR96869

5. Coprogen unloaded secretion (CPGNUtpp)
   Coprogen unloaded (no Fe(III)) [cytosol] + H+ [periplasm] → Coprogen unloaded (no Fe(III)) [periplasm] + H+ [cytosol]
   MetaNetX MNXR96872

6. Coprogen unloaded secretion (extracellular) (CPGNUtex)
   Coprogen unloaded (no Fe(III)) [periplasm] + H+ [periplasm] → Coprogen unloaded (no Fe(III)) [extracellular space] + H+ [cytosol]
   MetaNetX MNXR96871

7. Iron (Fe+2) transport out via proton antiport (periplasm) (FE2t3pp)
   Fe2+ [cytosol] + H+ [periplasm] → Fe2+ [periplasm] + H+ [cytosol]
   Genes: k141_6_16
   Rhea 29439, 29440; MetaNetX MNXR99506

8. Iron (II) transport via ABC system (periplasm) (FE2abcpp)
   ATP [cytosol] + Fe2+ [periplasm] + H2O [cytosol] → ADP [cytosol] + Fe2+ [cytosol] + H+ [cytosol] + Phosphate [cytosol]
   Genes: k141_195_68 or (k141_242_3 and k141_242_4 and k141_242_5 and k141_242_6)
   MetaNetX MNXR99504

9. Iron (II) transport in via proton symport (periplasm) (FE2t2pp)
   Fe2+ [periplasm] + H+ [periplasm] → Fe2+ [cytosol] + H+ [cytosol]
   Genes: k141_268_16
   Rhea 29579, 29580; MetaNetX MNXR99501

10. Iron (+2) transport in via permease (no H+) (FE2tpp)
   Fe2+ [periplasm] → Fe2+ [cytosol]
   Genes: k141_64_34
   Rhea 28486, 28487; MetaNetX MNXR99505

11. Ferroxidase (FEROpp), EC 1.16.3.1
   4 Fe2+ + 4 H+ + O2 → 4 Iron (Fe3+) + 2 H2O  (periplasm)
   Genes: k141_131_3 or k141_267_14
   Rhea 11148, 11149; KEGG R00078; MetaNetX MNXR99561

12. Iron (III) transport via ABC system (periplasm to cytoplasm) (FE3abcpp), EC 3.6.3.30
   ATP [cytosol] + Iron (Fe3+) [periplasm] + H2O [cytosol] → ADP [cytosol] + Iron (Fe3+) [cytosol] + H+ [cytosol] + Phosphate [cytosol]
   Genes: k141_86_65 or (k141_125_20 and k141_231_18) or (k141_156_43 and k141_231_18) or (k141_4_31 and k141_86_65)
   Rhea 12332, 12333; MetaNetX MNXR99525

13. Cuprous Oxidase (Cu+1) (CU1Opp), EC 1.16.3
   4 Cu+ + 4 H+ + O2 → 4 Copper + 2 H2O  (periplasm)
   Genes: k141_267_14
   Rhea 30083, 30084; MetaNetX MNXR96948

14. Copper transport in via permease (no H+) (CU2tpp)
   Copper [periplasm] → Copper [cytosol]
   Genes: k141_64_34
   Rhea 28703, 28704; MetaNetX MNXR96951

15. Copper (Cu+2) ABC transporter (periplasm) (CU2abcpp), EC 3.6.3.4
   ATP [cytosol] + Copper [cytosol] + H2O [cytosol] → ADP [cytosol] + Copper [periplasm] + H+ [cytosol] + Phosphate [cytosol]
   Genes: k141_195_128 or k141_246_33
   Rhea 10376, 10377; MetaNetX MNXR96950

16. Cyanide sulfurtransferase (periplasmic) (CYANSTpp), EC 2.8.1.1
   Hydrogen cyanide + Thiosulfate → H+ + Sulfite + Thiocyanate  (periplasm)
   Genes: k141_264_59 or k141_86_66
   Rhea 16881, 16882; KEGG R01931; MetaNetX MNXR138187

17. 23dhbsz3  Fe III import (DHBSZ3FEtonex)
   2-3-dihydroxybenzoylserine trimer-Fe-III [extracellular space] + H+ [periplasm] → 2-3-dihydroxybenzoylserine trimer-Fe-III [periplasm] + H+ [cytosol]
   Genes: (k141_127_18 and k141_127_19 and k141_171_45 and k141_178_8) or (k141_127_18 and k141_127_19 and k141_178_8 and k141_192_22)
   MetaNetX MNXR97373

18. 23dhbsz3 Fe III transport via ABC system periplasm (DHBSZ3FEabcpp)
   ATP [cytosol] + 2-3-dihydroxybenzoylserine trimer-Fe-III [periplasm] + H2O [cytosol] → ADP [cytosol] + 2-3-dihydroxybenzoylserine trimer-Fe-III [cytosol] + H+ [cytosol] + Phosphate [cytosol]
   Genes: k141_171_36 and k141_171_38 and k141_171_39 and k141_171_40
   MetaNetX MNXR97371

19. Fe(III)-(2,3-dihydroxybenzoylserine)3 reductase via NADPH (FE3DHBZS3R)
   2 2-3-dihydroxybenzoylserine trimer-Fe-III + NADPH → 2 2-3-dihydroxybenzoylserine trimer + 2 Fe2+ + 3 H+ + NADP+  (cytosol)
   Genes: k141_64_9

20. 23DHBS polymer hydrolase (DHBZS3H)
   2-3-dihydroxybenzoylserine trimer + H2O → 2-3-dihydroxybenzoylserine dimer + 2,3-dihydroxybenzoylserine + H+  (cytosol)
   Genes: k141_171_44
   MetaNetX MNXR97376

21. 23DHBS polymer hydrolase (DHBZS2H)
   2-3-dihydroxybenzoylserine dimer + H2O → 2 2,3-dihydroxybenzoylserine + H+  (cytosol)
   Genes: k141_171_44
   MetaNetX MNXR97375

22. Fe3dhbzs3 Fe III reduction and offloading (FEDHBZS3R1)
   FADH2 + 2 2-3-dihydroxybenzoylserine trimer-Fe-III → 2 2-3-dihydroxybenzoylserine trimer + FAD + 2 Fe2+ + 4 H+  (cytosol)
   Genes: k141_171_44
   MetaNetX MNXR99539

23. Fe3dhbzs3 Fe III reduction and offloading (FEDHBZS3R2)
   2 2-3-dihydroxybenzoylserine trimer-Fe-III + Reduced FMN → 2 2-3-dihydroxybenzoylserine trimer + 2 Fe2+ + FMN C17H19N4O9P + 4 H+  (cytosol)
   Genes: k141_171_44
   MetaNetX MNXR99540

24. Fe3dhbzs3 Fe III reduction and offloading (FEDHBZS3R3)
   2 2-3-dihydroxybenzoylserine trimer-Fe-III + Reduced riboflavin → 2 2-3-dihydroxybenzoylserine trimer + 2 Fe2+ + 4 H+ + Riboflavin C17H20N4O6  (cytosol)
   Genes: k141_171_44
   MetaNetX MNXR99541

25. FMNH2-dependent monooxygenase (FDMO), EC 1.14.14.5
   Reduced FMN + Isethionic acid + O2 → FMN C17H19N4O9P + Glycolaldehyde + H2O + H+ + Sulfite  (cytosol)
   Genes: k141_153_27
   Rhea 29715, 29716; MetaNetX MNXR99485

26. FMNH2-dependent monooxygenase (methanesulfonate) (FDMO2), EC 1.14.14.34, 1.14.14.5
   Reduced FMN + Methanesulfonate + O2 → Formaldehyde + FMN C17H19N4O9P + H2O + H+ + Sulfite  (cytosol)
   Genes: k141_153_27
   Rhea 29307, 29308; KEGG R10206; MetaNetX MNXR99487

27. FMNH2-dependent monooxygenase (ethanesulfonate) (FDMO3)
   Ethanesulfonate + Reduced FMN + O2 → Acetaldehyde + FMN C17H19N4O9P + H2O + H+ + Sulfite  (cytosol)
   Genes: k141_153_27
   Rhea 29727, 29728; MetaNetX MNXR99489

28. FMNH2-dependent monooxygenase (butanesulfonate) (FDMO4), EC 1.14.14.5
   Butanesulfonate + Reduced FMN + O2 → Butanal + FMN C17H19N4O9P + H2O + H+ + Sulfite  (cytosol)
   Genes: k141_153_27
   MetaNetX MNXR99491

29. FMNH2-dependent monooxygenase (sulfoacetate) (FDMO6)
   Reduced FMN + O2 + Sulfoacetate → FMN C17H19N4O9P + Glyoxylate + H2O + H+ + Sulfite  (cytosol)
   Genes: k141_153_27
   Rhea 29311, 29312; MetaNetX MNXR99495

30. Ferric-dicitrate reductase via nadph (FE3DCITR5)
   2 Fe(III)dicitrate + NADPH → 4 Citrate + 2 Fe2+ + H+ + NADP+  (cytosol)
   Genes: k141_64_9

31. Iron transport from ferric-dicitrate via ABC system (periplasm) (FE3DCITabcpp)
   ATP [cytosol] + Fe(III)dicitrate [periplasm] + H2O [cytosol] → ADP [cytosol] + 2 Citrate [cytosol] + Iron (Fe3+) [cytosol] + H+ [cytosol] + Phosphate [cytosol]
   Genes: k141_25_18 or (k141_21_33 and k141_21_34) or (k141_25_18 and k141_25_19 and k141_25_20) or (k141_87_4 and k141_87_5 and k141_87_6 and k141_87_7)
   MetaNetX MNXR99508

32. Ferric 2,3-dihydroxybenzoylserine transport via ABC system (periplasm) (FE3DHBZSabcpp)
   ATP [cytosol] + Ferric 2,3-dihydroxybenzoylserine [periplasm] + H2O [cytosol] → ADP [cytosol] + Ferric 2,3-dihydroxybenzoylserine [cytosol] + H+ [cytosol] + Phosphate [cytosol]
   Genes: k141_171_36 and k141_171_38 and k141_171_39 and k141_171_40
   MetaNetX MNXR99511

33. Release of Fe(III) from ferric 2,3-dihydroxybenzoylserine (FE3DHBZR)
   Ferric 2,3-dihydroxybenzoylserine → 2,3-dihydroxybenzoylserine + Iron (Fe3+)  (cytosol)
   MetaNetX MNXR99510

34. Ferric-dicitrate transport via ABC system (periplasm) (FE3HOXabcpp)
   ATP [cytosol] + Fe(III)hydroxamate [periplasm] + H2O [cytosol] → ADP [cytosol] + Fe(III)hydroxamate [cytosol] + H+ [cytosol] + Phosphate [cytosol]
   Genes: k141_25_18 and k141_25_19 and k141_25_20
   MetaNetX MNXR99519

35. Fe(III)hydroxamate reductase (FE3HOXR2)
   2 Fe(III)hydroxamate + Reduced FMN → 2 Fe2+ + 2 Fe(III)hydoxamate, unloaded + FMN C17H19N4O9P + 2 H+  (cytosol)
   MetaNetX MNXR99515

36. Fe(III)hydroxamate unloaded secretion (FE3HOXUtex)
   Fe(III)hydoxamate, unloaded [cytosol] + H+ [periplasm] → Fe(III)hydoxamate, unloaded [periplasm] + H+ [cytosol]
   MetaNetX MNXR99517

37. Fe(III)hydroxamate unloaded secretion (extracellular) (FE3HOXUtpp)
   Fe(III)hydoxamate, unloaded [periplasm] + H+ [periplasm] → Fe(III)hydoxamate, unloaded [extracellular space] + H+ [cytosol]
   MetaNetX MNXR99518

38. Fe-enterobactin transport via ABC system (periplasm) (FEENTERabcpp), EC 3.6.3.34
   ATP [cytosol] + Fe-enterobactin [periplasm] + H2O [cytosol] → ADP [cytosol] + Fe-enterobactin [cytosol] + H+ [cytosol] + Phosphate [cytosol]
   Genes: k141_171_36 and k141_171_38 and k141_171_39 and k141_171_40
   MetaNetX MNXR99546

39. Enterochelin Esterase (Fe containing) (ENTERES2)
   Fe-enterobactin + 3 H2O → 3 2,3-dihydroxybenzoylserine + Iron (Fe3+) + 2 H+  (cytosol)
   Genes: k141_171_44
   Rhea 30111, 30112; MetaNetX MNXR97935

40. Enterochelin Esterase (Fe containing) (FEENTERES)
   Fe-enterobactin + H2O + H+ → 2-3-dihydroxybenzoylserine trimer-Fe-III  (cytosol)
   Genes: k141_171_44

41. Fe-enterobactin reduction (Fe(III)-unloading) (FEENTERR1)
   FADH2 + 2 Fe-enterobactin → 2 Enterochelin + FAD + 2 Fe2+ + 2 H+  (cytosol)
   Genes: k141_171_44
   MetaNetX MNXR99543

42. Enterochelin Esterase (ENTERES), EC 3.1.1
   Enterochelin + 3 H2O → 3 2,3-dihydroxybenzoylserine + 2 H+  (cytosol)
   Genes: k141_171_44
   Rhea 28018, 28019; MetaNetX MNXR97934

43. Enterobactin hydrolase (ENTERH)
   Enterochelin + H2O → 2-3-dihydroxybenzoylserine trimer  (cytosol)
   Genes: k141_171_44
   MetaNetX MNXR97938

44. Fe-enterobactin reduction (Fe(III)-unloading) (FEENTERR2)
   2 Fe-enterobactin + Reduced FMN → 2 Enterochelin + 2 Fe2+ + FMN C17H19N4O9P + 2 H+  (cytosol)
   Genes: k141_171_44
   MetaNetX MNXR99544

45. Fe-enterobactin reduction (Fe(III)-unloading) (FEENTERR3)
   2 Fe-enterobactin + Reduced riboflavin → 2 Enterochelin + 2 Fe2+ + 2 H+ + Riboflavin C17H20N4O6  (cytosol)
   Genes: k141_171_44
   MetaNetX MNXR99545

46. Fe-enterobactin reduction via nadph (FEENTERR4)
   2 Fe-enterobactin + NADPH → 2 Enterochelin + 2 Fe2+ + H+ + NADP+  (cytosol)
   Genes: k141_64_9

47. Enterochelin transport (secretion periplasm) (FEENTERtex)
   Enterochelin [periplasm] + H+ [periplasm] → Enterochelin [extracellular space] + H+ [cytosol]
   Genes: k141_64_41
   MetaNetX MNXR99548

48. Ferroxamine transport via ABC system (periplasm) (FEOXAMabcpp)
   ATP [cytosol] + Generic ferrioxamine-Fe-III [periplasm] + H2O [cytosol] → ADP [cytosol] + Generic ferrioxamine-Fe-III [cytosol] + H+ [cytosol] + Phosphate [cytosol]
   Genes: k141_25_18 or (k141_21_33 and k141_21_34) or (k141_25_18 and k141_25_19 and k141_25_20)
   MetaNetX MNXR143100

49. Ferroxamine reductase (FEOXAMR1)
   FADH2 + 2 Generic ferrioxamine-Fe-III → FAD + 2 Fe2+ + 2 Ferroxamine minus Fe(3) + 2 H+  (cytosol)
   Genes: k141_110_89 or k141_125_45
   MetaNetX MNXR143097

50. Ferroxamine (minus Fe3) secretion (to periplasm) (FEOXAMUtpp)
   Ferroxamine minus Fe(3) [cytosol] + H+ [periplasm] → Ferroxamine minus Fe(3) [periplasm] + H+ [cytosol]
   MetaNetX MNXR99555

51. Ferroxamine (minus Fe3) secretion (to extracellular) (FEOXAMUtex)
   Ferroxamine minus Fe(3) [periplasm] + H+ [periplasm] → Ferroxamine minus Fe(3) [extracellular space] + H+ [cytosol]
   MetaNetX MNXR99554

52. Ferroxamine reductase (FEOXAMR2)
   2 Generic ferrioxamine-Fe-III + Reduced FMN → 2 Fe2+ + 2 Ferroxamine minus Fe(3) + FMN C17H19N4O9P + 2 H+  (cytosol)
   Genes: k141_110_89 or k141_125_45
   MetaNetX MNXR143098

53. Ferroxamine reductase (FEOXAMR3)
   2 Generic ferrioxamine-Fe-III + Reduced riboflavin → 2 Fe2+ + 2 Ferroxamine minus Fe(3) + 2 H+ + Riboflavin C17H20N4O6  (cytosol)
   Genes: k141_110_89 or k141_125_45
   MetaNetX MNXR143099

54. Mercury (Hg+2) ABC transporter (periplasm) (HG2abcpp)
   ATP [cytosol] + H2O [cytosol] + Mercury charged 2 [cytosol] → ADP [cytosol] + H+ [cytosol] + Mercury charged 2 [periplasm] + Phosphate [cytosol]
   Genes: k141_195_128
   MetaNetX MNXR100623

55. Mercury (Hg+2) transport out via proton antiport (periplasm) (HG2t3pp)
   H+ [periplasm] + Mercury charged 2 [cytosol] → H+ [cytosol] + Mercury charged 2 [periplasm]
   Genes: k141_6_16
   MetaNetX MNXR100624

56. Magnesium (+2) transport in via diffusion (MG2tpp)
   Magnesium [periplasm] → Magnesium [cytosol]
   Genes: k141_110_50 or k141_264_85
   Rhea 29827, 29828; MetaNetX MNXR101507

57. Magnesium (Mg+2) ABC transporter (ubtake, periplasm) (MG2uabcpp), EC 3.6.3.2
   ATP [cytosol] + H2O [cytosol] + Magnesium [periplasm] → ADP [cytosol] + H+ [cytosol] + Magnesium [cytosol] + Phosphate [cytosol]
   Genes: k141_140_12 or k141_218_9
   Rhea 10260, 10261; MetaNetX MNXR101505

58. Molybdate transport via ABC system (periplasm) (MOBDabcpp), EC 3.6.3.29
   ATP [cytosol] + H2O [cytosol] + Molybdate [periplasm] → ADP [cytosol] + H+ [cytosol] + Molybdate [cytosol] + Phosphate [cytosol]
   Genes: k141_139_118 or (k141_139_117 and k141_139_118) or (k141_139_117 and k141_139_118 and k141_139_119) or (k141_231_18 and k141_231_19 and k141_231_20) or (k141_231_18 and k141_231_19 and k141_231_20 and k141_231_21) or (k141_231_18 and k141_231_19 and k141_231_20 and k141_6_19)
   Rhea 22020, 22021; MetaNetX MNXR101689

59. Nitrious oxide transport (diffusion) (N2Otpp)
   Nitrous oxide [periplasm] ⇌ Nitrous oxide [cytosol]
   Genes: none (spontaneous)
   MetaNetX MNXR101797

60. Sodium proton antiporter (H:NA is 1.5) (periplasm) (NAt3_1p5pp)
   3 H+ [periplasm] + 2 Sodium [cytosol] → 3 H+ [cytosol] + 2 Sodium [periplasm]
   Genes: k141_21_18
   Rhea 29247, 29248; MetaNetX MNXR101914

61. Sodium proton antiporter (H:NA is 2) (periplasm) (NAt3_2pp)
   2 H+ [periplasm] + Sodium [cytosol] → 2 H+ [cytosol] + Sodium [periplasm]
   Genes: k141_156_95
   Rhea 29251, 29252; MetaNetX MNXR101915

62. Sodium transport out via proton antiport (cytoplasm to periplasm) (NAt3pp)
   H+ [periplasm] + Sodium [cytosol] → H+ [cytosol] + Sodium [periplasm]
   Genes: k141_139_35 or k141_195_13 or k141_21_25 or k141_253_2 or k141_43_20 or k141_89_13
   Rhea 29419, 29420; MetaNetX MNXR101803

63. Ammonia reversible transport (periplasm) (NH4tpp)
   Ammonium [periplasm] ⇌ Ammonium [cytosol]
   Genes: k141_239_10 (can also be spontaneous)
   Rhea 28747, 28748; MetaNetX MNXR101950

64. NO transport (diffusion) (NOtpp)
   Nitric oxide [periplasm] ⇌ Nitric oxide [cytosol]
   Genes: none (spontaneous)
   MetaNetX MNXR101998

65. O2 transport via diffusion (periplasm) (O2tpp)
   O2 [periplasm] ⇌ O2 [cytosol]
   Genes: none (spontaneous)
   MetaNetX MNXR102090

66. Phosphate reversible transport via symport (periplasm) (PIt2rpp)
   H+ [periplasm] + Phosphate [periplasm] → H+ [cytosol] + Phosphate [cytosol]
   Genes: k141_127_2 or k141_195_158
   Rhea 29939, 29940; MetaNetX MNXR102872

67. Phosphate export via facillated diffusion (periplasm) (PItpp)
   Phosphate [cytosol] → Phosphate [periplasm]
   Genes: k141_35_9

68. Phosphate transport via ABC system (uptake, periplasm) (PIuabcpp), EC 3.6.3.27
   ATP [cytosol] + H2O [cytosol] + Phosphate [periplasm] → ADP [cytosol] + H+ [cytosol] + 2 Phosphate [cytosol]
   Genes: (k141_20_24 and k141_20_25 and k141_20_26) or (k141_20_23 and k141_20_24 and k141_20_25 and k141_20_26) or (k141_195_86 and k141_20_23 and k141_20_24 and k141_20_25 and k141_20_26)
   Rhea 24440, 24441; MetaNetX MNXR102870

69. Salmochelin S4 Fe III transport via ABC system periplasm (SALCHS4FEabcpp)
   ATP [cytosol] + H2O [cytosol] + Salmochelin-S4-Fe-III [periplasm] → ADP [cytosol] + H+ [cytosol] + Phosphate [cytosol] + Salmochelin-S4-Fe-III [cytosol]
   Genes: k141_171_36 and k141_171_38 and k141_171_39 and k141_171_40
   MetaNetX MNXR104256

70. Salmochelin S4 Fe III reduction Fe III unloading (SALCHS4FER2)
   Reduced FMN + 2 Salmochelin-S4-Fe-III → 2 Fe2+ + FMN C17H19N4O9P + 4 H+ + 2 Salmochelin-S4  (cytosol)
   MetaNetX MNXR104254

71. Salmochelin S4 transport secretion periplasm (SALCHS4tex)
   H+ [periplasm] + Salmochelin-S4 [periplasm] → H+ [cytosol] + Salmochelin-S4 [extracellular space]
   MetaNetX MNXR104261

72. Selenite transport via diffusion, cytosol (SELTt)
   Selenite [extracellular space] ⇌ Selenite [cytosol]
   Rhea 34891, 34892; MetaNetX MNXR104325

73. Selenatenate transport via ABC system (periplasm) (SELabcpp)
   ATP [cytosol] + H2O [cytosol] + Selenate [periplasm] → ADP [cytosol] + H+ [cytosol] + Phosphate [cytosol] + Selenate [cytosol]
   Genes: (k141_149_20 and k141_149_21 and k141_149_22) or (k141_153_25 and k141_153_26 and k141_153_28) or (k141_231_18 and k141_231_20 and k141_6_19) or (k141_231_18 and k141_231_19 and k141_231_20 and k141_231_21) or (k141_231_18 and k141_231_19 and k141_231_20 and k141_6_19)

74. Selenate reductase (SELR)
   Menaquinol 8 + Selenate → H2O + Menaquinone 8 + Selenite  (cytosol)
   Genes: k141_240_5 or (k141_117_22 and k141_117_23) or (k141_117_22 and k141_117_23 and k141_117_24 and k141_117_25)
   Rhea 34939, 34940; MetaNetX MNXR104323

75. Selenate transport via proton symport (periplasm) (SELtpp)
   2 H+ [periplasm] + Selenate [periplasm] → 2 H+ [cytosol] + Selenate [cytosol]
   Genes: k141_231_18 and k141_231_19 and k141_231_20 and k141_231_21
   MetaNetX MNXR104328

76. Selenite ABC transporter (periplasm) (SLNTabcpp)
   ATP [cytosol] + H2O [cytosol] + Selenite [periplasm] → ADP [cytosol] + H+ [cytosol] + Phosphate [cytosol] + Selenite [cytosol]
   Genes: (k141_231_18 and k141_231_19 and k141_231_20 and k141_231_21) or (k141_231_18 and k141_231_19 and k141_231_20 and k141_6_19)

77. Selenite transport via proton symport (periplasm) (SLNTtpp)
   H+ [periplasm] + Selenite [periplasm] → H+ [cytosol] + Selenite [cytosol]
   Genes: k141_231_18 and k141_231_19 and k141_231_20 and k141_231_21
   MetaNetX MNXR104445

78. Sulfate transport in via proton symport (periplasm to cytoplasm) (SO4t2pp)
   H+ [periplasm] + Sulfate [periplasm] → H+ [cytosol] + Sulfate [cytosol]
   Genes: k141_100_11 or k141_231_10
   Rhea 28574, 28575; MetaNetX MNXR104466

79. Sulfate transport via ABC system (periplasm) (SULabcpp), EC 3.6.3.25
   ATP [cytosol] + H2O [cytosol] + Sulfate [periplasm] → ADP [cytosol] + H+ [cytosol] + Phosphate [cytosol] + Sulfate [cytosol]
   Genes: (k141_139_117 and k141_139_118 and k141_139_119) or (k141_231_18 and k141_231_19 and k141_231_20) or (k141_231_18 and k141_231_19 and k141_231_20 and k141_231_21) or (k141_231_18 and k141_231_19 and k141_231_20 and k141_6_19)
   Rhea 10192, 10193; MetaNetX MNXR104655

80. Thiosulfate transport via ABC system (periplasm) (TSULabcpp), EC 3.6.3.25
   ATP [cytosol] + H2O [cytosol] + Thiosulfate [periplasm] → ADP [cytosol] + H+ [cytosol] + Phosphate [cytosol] + Thiosulfate [cytosol]
   Genes: (k141_231_18 and k141_231_19 and k141_231_20) or (k141_231_18 and k141_231_19 and k141_231_20 and k141_231_21) or (k141_231_18 and k141_231_19 and k141_231_20 and k141_6_19)
   Rhea 29871, 29872; MetaNetX MNXR104964

81. Cadmium (Cd+2) ABC transporter (periplasm) (CD2abcpp), EC 3.6.3.3, 3.6.3.46
   ATP [cytosol] + Cadmium [cytosol] + H2O [cytosol] → ADP [cytosol] + Cadmium [periplasm] + H+ [cytosol] + Phosphate [cytosol]
   Genes: k141_195_128
   Rhea 12132, 12133; MetaNetX MNXR96495

82. Cadmium (+2) transport in via permease (no H+) (CD2tpp)
   Cadmium [periplasm] → Cadmium [cytosol]
   Genes: k141_64_34
   Rhea 28707, 28708; MetaNetX MNXR96499

83. Cadmium (Cd+2) transport out via proton antiport (periplasm) (CD2t3pp)
   Cadmium [cytosol] + H+ [periplasm] → Cadmium [periplasm] + H+ [cytosol]
   Genes: k141_139_130 or k141_6_16
   Rhea 28739, 28740; MetaNetX MNXR96497

84. Chloride transport out via proton antiport (2:1) (periplasm) (CLt3_2pp)
   2 Chloride [cytosol] + H+ [periplasm] → 2 Chloride [periplasm] + H+ [cytosol]
   Genes: k141_117_20 or k141_25_22
   Rhea 29567, 29568; MetaNetX MNXR96796

85. Chloride ion transport in via diffusion (periplasm) (CLtipp)
   Chloride [periplasm] → Chloride [cytosol]
   Genes: k141_117_20

86. Cobalt (Co+2) ABC transporter (periplasm) (COBALT2abcpp)
   ATP [cytosol] + Co2+ [cytosol] + H2O [cytosol] → ADP [cytosol] + Co2+ [periplasm] + H+ [cytosol] + Phosphate [cytosol]
   Genes: k141_195_128 or (k141_200_10 and k141_227_14)
   Rhea 32779, 32780; MetaNetX MNXR96819

87. Cobalt transport in via permease (no H+) (COBALT2tpp)
   Co2+ [periplasm] → Co2+ [cytosol]
   Genes: k141_110_50 or k141_264_85 or k141_64_34
   Rhea 28578, 28579; MetaNetX MNXR96821

88. Cobalt (Co+2) transport out via proton antiport (periplasm) (COBALT2t3pp)
   Co2+ [cytosol] + H+ [periplasm] → Co2+ [periplasm] + H+ [cytosol]
   Genes: k141_139_130 or k141_6_16
   MetaNetX MNXR96820

89. Cobalt II transport via ABC system periplasm I (Cobalt2abcppI)
   ATP [cytosol] + Co2+ [periplasm] + H2O [cytosol] → ADP [cytosol] + Co2+ [cytosol] + H+ [cytosol] + Phosphate [cytosol]
   Genes: k141_105_10 or k141_200_10 or (k141_200_10 and k141_227_14)
   Rhea 32779, 32780; MetaNetX MNXR96862

90. Potassium ABC transporter (periplasm) (Kabcpp), EC 3.6.3.10, 3.6.3.12
   ATP [cytosol] + H2O [cytosol] + Potassium [periplasm] → ADP [cytosol] + H+ [cytosol] + Potassium [cytosol] + Phosphate [cytosol]
   Genes: (k141_254_48 and k141_254_49 and k141_254_50) or (k141_254_47 and k141_254_48 and k141_254_49 and k141_254_50)
   Rhea 16777, 16778; MetaNetX MNXR100657

91. Potassium transport out via proton antiport (periplasm) (Kt3pp)
   H+ [periplasm] + Potassium [cytosol] → H+ [cytosol] + Potassium [periplasm]
   Genes: k141_105_90 or k141_139_35 or k141_156_64 or k141_195_13 or k141_21_25 or k141_253_2 or k141_43_20
   Rhea 29467, 29468; MetaNetX MNXR100939

92. Potassium transport in via proton symport (periplasm) (Kt2pp)
   H+ [periplasm] + Potassium [periplasm] → H+ [cytosol] + Potassium [cytosol]
   Genes: k141_131_37 or k141_142_36 or k141_99_1 or (k141_110_94 and k141_131_37) or (k141_131_37 and k141_264_42) or (k141_110_94 and k141_131_37 and k141_264_42)
   Rhea 28490, 28491; MetaNetX MNXR100951

93. Manganese (Mn+2) transport out via proton antiport (periplasm) (MN2t3pp)
   H+ [periplasm] + Manganese [cytosol] → H+ [cytosol] + Manganese [periplasm]
   Genes: k141_139_130 or k141_6_16
   MetaNetX MNXR101669

94. Manganese transport in via permease (no H+) (MN2tpp)
   Manganese [periplasm] → Manganese [cytosol]
   Genes: k141_64_34
   Rhea 28699, 28700; MetaNetX MNXR101670

95. Manganese Mn2 transport via ABC system periplasm (MNabc_1), EC 3.6.3.35
   ATP [cytosol] + H2O [cytosol] + Manganese [periplasm] → ADP [cytosol] + H+ [cytosol] + Manganese [cytosol] + Phosphate [cytosol]
   Genes: k141_86_166 or (k141_242_4 and k141_86_167) or (k141_242_3 and k141_242_4 and k141_242_5) or (k141_242_3 and k141_242_4 and k141_242_5 and k141_242_6)
   Rhea 17365, 17366; MetaNetX MNXR101680

96. Nickle (Ni+2) ABC transporter (periplasm) (NI2abcpp), EC 3.6.3.24
   ATP [cytosol] + H2O [cytosol] + Nickel [cytosol] → ADP [cytosol] + H+ [cytosol] + Nickel [periplasm] + Phosphate [cytosol]
   Genes: k141_195_128 or k141_195_139 or k141_195_140
   Rhea 15557, 15558; MetaNetX MNXR101955

97. Nickel (+2) transport in via permease (no H+) (NI2tpp)
   Nickel [periplasm] → Nickel [cytosol]
   Genes: k141_110_50 or k141_264_85
   Rhea 29831, 29832; MetaNetX MNXR101958

98. Nickle (Ni+2) transport out via proton antiport (periplasm) (NI2t3pp)
   H+ [periplasm] + Nickel [cytosol] → H+ [cytosol] + Nickel [periplasm]
   Genes: k141_139_130 or k141_6_16
   MetaNetX MNXR101956

99. Nickel transport via ABC system (uptake, periplasm) (NI2uabcpp), EC 3.6.3.24
   ATP [cytosol] + H2O [cytosol] + Nickel [periplasm] → ADP [cytosol] + H+ [cytosol] + Nickel [cytosol] + Phosphate [cytosol]
   Genes: k141_195_136 or k141_218_9 or (k141_200_10 and k141_227_14) or (k141_195_136 and k141_195_137 and k141_195_138 and k141_195_139 and k141_195_140)
   Rhea 15557, 15558; MetaNetX MNXR101959

100. Nitrite transport in via proton symport, reversible (periplasm) (NO2t2rpp)
   H+ [periplasm] + Nitrite [periplasm] → H+ [cytosol] + Nitrite [cytosol]
   Genes: k141_120_5 or k141_158_13 or k141_195_30 or k141_43_12
   MetaNetX MNXR101984

101. Nitrate transport in via nitrite antiport (periplasm) (NO3t7pp)
   Nitrite [cytosol] + Nitrate [periplasm] → Nitrite [periplasm] + Nitrate [cytosol]
   Genes: k141_120_5 or k141_43_12
   Rhea 28743, 28744; MetaNetX MNXR101995

102. Zinc (Zn+2) ABC transporter, efflux (periplasm) (ZN2abcpp), EC 3.6.3.5
   ATP [cytosol] + H2O [cytosol] + Zinc [cytosol] → ADP [cytosol] + H+ [cytosol] + Phosphate [cytosol] + Zinc [periplasm]
   Genes: k141_195_128
   Rhea 20621, 20622; MetaNetX MNXR105277

103. Zinc transport in via permease (no H+) (ZN2tpp)
   Zinc [periplasm] → Zinc [cytosol]
   Genes: k141_64_34
   Rhea 29351, 29352; MetaNetX MNXR105280

104. Zinc (Zn+2) transport out via proton antiport (periplasm) (ZN2t3pp)
   H+ [periplasm] + Zinc [cytosol] → H+ [cytosol] + Zinc [periplasm]
   Genes: k141_139_130 or k141_6_16
   Rhea 28839, 28840; MetaNetX MNXR105278

105. Zinc (Zn+2) transport via ABC system (periplasm) (ZNabcpp), EC 3.6.3.5
   ATP [cytosol] + H2O [cytosol] + Zinc [periplasm] → ADP [cytosol] + H+ [cytosol] + Phosphate [cytosol] + Zinc [cytosol]
   Genes: k141_86_166 or (k141_242_4 and k141_86_167) or (k141_86_165 and k141_86_167) or (k141_86_165 and k141_86_166 and k141_86_167)
   Rhea 29795, 29796; MetaNetX MNXR105281